Cytophaga hutchinsonii ATCC 33406 SEED model (ModelSEED/ProjectNotebooks): Phenylalanine and Tyrosine Branches from Chorismate
Organism: Cytophaga hutchinsonii ATCC 33406
3 reactions and 2 genes.

1. L-Aspartate:2-oxoglutarate aminotransferase, EC 2.6.1.57
   Oxaloacetate + Pretyrosine <-> L-Aspartate + Prephenate  (cytosol)
   Genes: (peg.1212) or (peg.728)

2. L-Phenylalanine:2-oxoglutarate aminotransferase, EC 2.6.1.1
   2-Oxoglutarate + L-Phenylalanine <-> L-Glutamate + Phenylpyruvate  (cytosol)
   Genes: (peg.1212) or (peg.728)

3. L-Tyrosine:2-oxoglutarate aminotransferase, EC 2.6.1.1
   2-Oxoglutarate + L-Tyrosine <-> L-Glutamate + p-hydroxyphenylpyruvate  (cytosol)
   Genes: (peg.1212) or (peg.728)

Genes: peg.1212, peg.728